Glutathione metabolism in Pseudomonas aeruginosa B136 33
Subsystem of AGORA2 Pseudomonas aeruginosa B136 33, a genome-scale metabolic model of Pseudomonas aeruginosa B136 33, version 2.01. It holds 12 reactions and 27 genes.
Reactions are grouped by the subsystem they have in other AGORA2 strains.

1. Alanyl Aminopeptidase (Cys-Gly) (AMPTASECG), EC 3.4.11.1, 3.4.11.2, 3.4.11.23, 3.4.13.-, 3.4.13.18
   L-cysteinylglycine + H2O → L-cysteine + Glycine  (cytoplasm)
   Genes: G655_RS06550 or G655_RS11260 or G655_RS08190 or WP_003114412.1 or G655_RS05590 or G655_RS09435 or WP_015503781.1

2. Gamma-Glutamylcysteine Synthetase (GLUCYS), EC 6.3.2.2
   ATP + L-cysteine + L-glutamate → ADP + gamma-L-Glutamyl-L-cysteine + H+ + phosphate  (cytoplasm)
   Genes: G655_RS27500 or WP_015503815.1

3. Glutathione Synthetase (GTHS), EC 6.3.2.3
   ATP + gamma-L-Glutamyl-L-cysteine + Glycine → ADP + Reduced glutathione + H+ + phosphate  (cytoplasm)
   Genes: WP_003100943.1 or G655_RS02065

4. Glutathione: 15-HPETE oxidoreductase (GOR)
   15(S)-HPETE(1-) + 2 Reduced glutathione ⇌ Oxidized glutathione + H2O + (15S)-15-Hydroxy-5,8,11-cis-13-trans-eicosatetraenoate  (cytoplasm)
   Genes: WP_015503256.1 or WP_003090910.1 or WP_003109429.1 or G655_RS18780

5. glutathione disulfide reductase (GTHRD), EC 1.8.1.7
   2 Reduced glutathione + NADP+ ⇌ Oxidized glutathione + H+ + NADPH  (cytoplasm)
   Genes: G655_RS15025

6. Glutathione Peroxidase (GTHP), EC 1.11.1.9
   2 Reduced glutathione + Hydrogen peroxide → Oxidized glutathione + 2 H2O  (cytoplasm)
   Genes: WP_015503256.1 or WP_003090910.1 or WP_003109429.1 or G655_RS18780 or WP_015503256.1 or WP_003090910.1 or G655_RS18780 or WP_003109429.1

7. Glutathione:poly(4-glutamyl-cysteinyl)glycine 4-glutamylcysteinyltransferase (PGCGGCT)
   (gamma-Glutamylcysteine)n-glycine + Reduced glutathione ⇌ [Glu(-Cys)]n+1-Gly + Glycine  (cytoplasm)
   Genes: WP_009315051.1 or WP_003128380.1

8. 5-Oxoproline Amidohydrolase (ATP-Hydrolysing) (Ir) (OPAHir), EC 3.5.2.9
   5-oxoprolinate + ATP + 2 H2O → ADP + L-glutamate + H+ + phosphate  (cytoplasm)
   Genes: WP_003087022.1 or WP_003104498.1

9. (5-Glutamyl)-peptide:amino-acid 5-glutamyltransferase (5GLUP5T1), EC 2.3.2.2
   L-3-Cyanoalanine + L-glutamate + H+ ⇌ gamma-Glutamyl-beta-cyanoalanine + H2O  (cytoplasm)
   Genes: G655_RS18525 or G655_RS01825 or G655_RS00835 or WP_003086881.1

10. (5-Glutamyl)-peptide:amino-acid 5-glutamyltransferase (5GLUP5T2), EC 2.3.2.2
   L-3-Cyanoalanine + L-glutamate + 2 H+ → gamma-Glutamyl-3-aminopropiononitrile + CO2 + H2O  (cytoplasm)
   Genes: G655_RS01825 or G655_RS18525 or WP_003086881.1 or G655_RS00835

11. Gamma-glutamyltransferase (GGTA), EC 2.3.2.2
   L-cysteinylglycine + L-glutamate → Reduced glutathione + H2O  (cytoplasm)
   Genes: WP_003086881.1 or G655_RS00835 or G655_RS01825 or G655_RS18525

12. trypanothione:hydroperoxide oxidoreductase (TPTHOR)
   N1,N8-Bis(glutathionyl)spermidine + Hydroperoxide ⇌ H2O + ROH + Trypanothione disulfide  (cytoplasm)
   Genes: WP_015503370.1 or WP_003083605.1 or G655_RS14275